AGORA2 Streptococcus mutans DSM 20523: Pentose and glucuronate interconversions
Organism: Streptococcus mutans DSM 20523
10 reactions and 13 genes.

- D-Arabinonate ⇌ 2-Dehydro-3-deoxy-D-xylonate + H2O in the cytosol. D-Arabinonate hydro-lyase, encoded by I6L88_RS01820 [WP_002280308.1] or I6L88_RS06480 [WP_002268843.1].
- L-arabinitol + NADP+ ⇌ L-arabinose + H+ + NADPH in the cytosol. L-arabinitol:NADP oxidoreductase (EC 1.1.1.21), encoded by B093_RS0100190. MetaNetX MNXR757.
- L-arabinose ⇌ L-Ribulose in the cytosol. L-arabinose isomerase (EC 5.3.1.4), encoded by B093_RS0106370 or manA [WP_002280421.1]. MetaNetX MNXR5440.
- D-ribose ⇌ D-ribulose in the cytosol. D ribose aldose ketose isomerase, encoded by B093_RS0101530. MetaNetX MNXR71594.
- ATP + D-Galacturonate ⇌ ADP + D-Galacturonate 1-phosphate in the cytosol. ATP:D-galacturonate 1-phosphotransferase, encoded by udk [WP_002276314.1].
- D-glucuronate ⇌ D-Fructuronate in the cytosol. glucuronate isomerase (D-glucuronate) (EC 5.3.1.12), encoded by hisA [WP_002271070.1]. MetaNetX MNXR2849.
- D-Galacturonate ⇌ D-Tagaturonate in the cytosol. glucuronate isomerase (D-galacturonate) (EC 5.3.1.12), encoded by hisA [WP_002271070.1]. MetaNetX MNXR84894.
- L-Ribulose 5-phosphate ⇌ L-Xylulose 5-phosphate in the cytosol. L-ribulose-5-phosphate 3-epimerase (EC 5.1.3.22, 5.-.-.-), encoded by 1123310.3.485_38.peg. MetaNetX MNXR5347.
- L-Ribulose 5-phosphate ⇌ D-xylulose 5-phosphate(2-) in the cytosol. L-ribulose-phosphate 4-epimerase (EC 5.1.3.4), encoded by B093_RS0102780 or I6L88_RS07620 [WP_002267005.1]. MetaNetX MNXR4588.
- aldehydo-D-xylose ⇌ D-xylulose in the cytosol. xylose isomerase (EC 5.3.1.5), encoded by I6L88_RS07480 [WP_002266501.1] or B093_RS0102630. MetaNetX MNXR93714.